Cardiolipin Biosynthesis CL(22:6(4Z,7Z,10Z,13Z,16Z,19Z)/20:3(11Z,14Z,17Z)/22:5(7Z,10Z,13Z,16Z,19Z)/20:3(11Z,14Z,17Z)) (SMP0249723)

Organism: Homo sapiens
Category: Metabolite Pathway / Metabolic

Summary:
Cardiolipin (CL) is an important component of the inner mitochondrial membrane where it constitutes about 20% of the total lipid composition. It is essential for the optimal function of numerous enzymes that are involved in mitochondrial energy metabolism (Wikipedia). Cardiolipin biosynthesis occurs mainly in the mitochondria, but there also exists an alternative synthesis route for CDP-diacylglycerol that takes place in the endoplasmic reticulum. This second route may supplement this pathway. All membrane-localized enzymes are coloured dark green in the image. First, dihydroxyacetone phosphate (or glycerone phosphate) from glycolysis is used by the cytosolic enzyme glycerol-3-phosphate dehydrogenase [NAD(+)] to synthesize sn-glycerol 3-phosphate. Second, the mitochondrial outer membrane enzyme glycerol-3-phosphate acyltransferase esterifies an acyl-group to the sn-1 position of sn-glycerol 3-phosphate to form 1-acyl-sn-glycerol 3-phosphate (lysophosphatidic acid or LPA). Third, the enzyme 1-acyl-sn-glycerol-3-phosphate acyltransferase converts LPA into phosphatidic acid (PA or 1,2-diacyl-sn-glycerol 3-phosphate) by esterifying an acyl-group to the sn-2 position of the glycerol backbone. PA is then transferred to the inner mitochondrial membrane to continue cardiolipin synthesis. Fourth, magnesium-dependent phosphatidate cytidylyltransferase catalyzes the conversion of PA into CDP-diacylglycerol. Fifth, CDP-diacylglycerol--glycerol-3-phosphate 3-phosphatidyltransferase synthesizes phosphatidylglycerophosphate (PGP). Sixth, phosphatidylglycerophosphatase and protein-tyrosine phosphatase dephosphorylates PGP to form phosphatidylglycerol (PG). Last, cardiolipin synthase catalyzes the synthesis of cardiolipin by transferring a phosphatidyl group from a second CDP-diacylglycerol to PG. It requires a divalent metal cation cofactor.

Proteins:
Glycerol-3-phosphate dehydrogenase [NAD(+)], cytoplasmic (GPD1, P21695); 1-Acyl-sn-glycerol-3-phosphate acyltransferase epsilon (AGPAT5, Q9NUQ2); Phosphatidate cytidylyltransferase 2 (CDS2, O95674); CDP-diacylglycerol--glycerol-3-phosphate 3-phosphatidyltransferase, mitochondrial (PGS1, Q32NB8); Phosphatidylglycerophosphatase and protein-tyrosine phosphatase 1 (PTPMT1, Q8WUK0); Cardiolipin synthase (CRLS1, Q9UJA2); Glycerol-3-phosphate acyltransferase

Genes in the diagram:
GPAM

Metabolites:
Coenzyme A; Cytidine monophosphate; Cytidine triphosphate; Dihydroxyacetone phosphate; Docosahexaenoyl-CoA; Eicosatrienoyl-CoA; Glycerol 3-phosphate; Hydrogen Ion; LysoPA(22:6(4Z,7Z,10Z,13Z,16Z,19Z)/0:0); NAD; NADH; PG(16:0/16:0); Phosphate; Pyrophosphate; Water

Reactions among these elements:
1. Dihydroxyacetone phosphate + NADH => Glycerol 3-phosphate + NAD; catalysed by Glycerol-3-phosphate dehydrogenase [NAD(+)], cytoplasmic (GPD1)
2. Docosahexaenoyl-CoA + Glycerol 3-phosphate => Coenzyme A + LysoPA(22:6(4Z,7Z,10Z,13Z,16Z,19Z)/0:0); catalysed by Glycerol-3-phosphate acyltransferase (GPAM)

References:
PMID 16678169, PMID 21173190, PMID 22409430, PMID 16460752, PMID 24549054, PMID 7772607, PMID 14702039, PMID 17974005